Methionine and cysteine metabolism in Salmonella enterica subsp enterica serovar Enteritidis str 648901 1 17
Subsystem of AGORA2 Salmonella enterica subsp enterica serovar Enteritidis str 648901 1 17, a genome-scale metabolic model of Salmonella enterica subsp enterica serovar Enteritidis str 648901 1 17, version 2.01. It holds 29 reactions and 39 genes.

1. Methyltransferase (5MTHCYST), EC 2.1.1.-
   5 Methyltetrahydropteroyltri L glutamate + S-Adenosyl-L-homocysteine + proton <=> S-Adenosyl-L-methionine + Tetrahydropteroyltri L glutamate  (cytosol)
   Genes: WP_000154187.1 or SEEE1616_RS34015

2. S-adenosyl-L-methionine:S-adenosyl-L-methionine 3-amino-3-carboxypropyltransferase (AMTH3A3CPT)
   3 S-Adenosyl-L-methionine <=> 3 5-Methylthioadenosine + 4 proton + Nicotianamine  (cytosol)
   Genes: WP_001543196.1 or SEEE1616_RS28575

3. Adenosylhomocysteinase (AHC), EC 3.3.1.1
   S-Adenosyl-L-homocysteine + Water <=> Adenosine + L-homocysteine  (cytosol)
   Genes: WP_001007166.1

4. Cystathionine Beta-Synthase (CYSTS), EC 4.2.1.22
   L-homocysteine + L-serine => L-cystathionine + Water  (cytosol)
   Genes: 984223.3.1142_7.peg or 984223.3.2812_5.peg

5. cystathionine b-lyase (CYSTL), EC 4.4.1.8
   L-cystathionine + Water => L-homocysteine + Ammonium + Pyruvate  (cytosol)
   Genes: 984223.3.4532_18.peg

6. Methionine Synthase (METS), EC 2.1.1.13
   5-Methyltetrahydrofolate + L-homocysteine => proton + L-methionine + 5,6,7,8-Tetrahydrofolate  (cytosol)
   Genes: 984223.3.2246.peg

7. Methionine Adenosyltransferase (METAT), EC 2.5.1.6
   ATP + Water + L-methionine => S-Adenosyl-L-methionine + hydrogenphosphate + Diphosphate  (cytosol)
   Genes: SEEE1616_RS36515

8. methionine g lyase (METGL), EC 4.4.1.11
   Water + L-methionine => 2-Oxobutanoate + Methanethiol + Ammonium  (cytosol)
   Genes: SEEE1616_RS40435

9. O-succinylhomoserine lyase (elimination), reversible (SHSL4r), EC 4.2.99.9
   Water + O-Succinyl-L-homoserine <=> 2-Oxobutanoate + proton + Ammonium + Succinate  (cytosol)
   Genes: WP_000197216.1 or SEEE1616_RS27220 or SEEE1616_RS30810

10. O-succinylhomoserine lyase reversible (SHSL1r), EC 4.2.99.9
   L-cysteine + O-Succinyl-L-homoserine <=> L-cystathionine + proton + Succinate  (cytosol)
   Genes: WP_000197216.1 or SEEE1616_RS30810 or SEEE1616_RS27220

11. L-methionine methanethiol-lyase (METML)
   L-methionine <=> 2-Aminobut-2-enoate + Methanethiol  (cytosol)
   Genes: SEEE1616_RS40435

12. L-methionine-S-oxide reductase, reversible (METSOXR1r), EC 1.8.4.13, 1.8.4.14
   L-Methionine Sulfoxide + Reduced thioredoxin <=> Water + L-methionine + Oxidized thioredoxin  (cytosol)
   Genes: SEEE1616_RS45370

13. cysteine synthase (Thiosulfate) (CYSS3r), EC 2.5.1.47
   O-Acetyl-L-serine + Reduced thioredoxin + thiosulfate(2-) <=> Acetate + L-cysteine + proton + Sulfite + Oxidized thioredoxin  (cytosol)
   Genes: WP_001543196.1 or SEEE1616_RS28575

14. Cysteine Desulfhydrase (CYSDS), EC 4.4.1.1
   L-cysteine + Water => Hydrogen sulfide + Ammonium + Pyruvate  (cytosol)
   Genes: WP_000130274.1 or SEEE1616_RS36165

15. cysteine synthase (CYSS), EC 2.5.1.47
   O-Acetyl-L-serine + Hydrogen sulfide => Acetate + L-cysteine + proton  (cytosol)
   Genes: 984223.3.1142_7.peg or 984223.3.2812_5.peg

16. Cysteine Transaminase (CYSTA), EC 2.6.1.1, 2.6.1.3
   2-Oxoglutarate + L-cysteine <=> L-glutamate + 3-mercaptopyruvate  (cytosol)
   Genes: WP_000612080.1

17. 2-keto-4-methylthiobutyrate transamination (UNK3), EC 2.6.1.5, 2.6.1.57
   2-keto-4-methylthiobutyrate + L-glutamate => 2-Oxoglutarate + L-methionine  (cytosol)
   Genes: SEEE1616_RS28985

18. 3-Mercaptopyruvate:Cyanide Sulfurtransferase (HMR_6515), EC 2.8.1.2
   3-mercaptopyruvate + Sulfite => Pyruvate + thiosulfate(2-)  (cytosol)
   Genes: WP_000090727.1 or SEEE1616_RS28365

19. 3-sulfolactate bisulfite-lyase (SLBSL)
   3-Sulfolactate <=> proton + Pyruvate + Sulfite  (cytosol)
   Genes: SEEE1616_RS26990 or WP_001237787.1

20. 3-Mercaptolactate:NAD+ Oxidoreductase (MCLOR), EC 1.1.1.27
   3-Mercaptolactate + Nicotinamide adenine dinucleotide <=> proton + 3-mercaptopyruvate + Nicotinamide adenine dinucleotide - reduced  (cytosol)
   Genes: SEEE1616_RS30415

21. 3-Mercaptopyruvate Sulfurtransferase (MCPST), EC 2.8.1.2
   hydrogen cyanide + 3-mercaptopyruvate => proton + Pyruvate + thiocyanate  (cytosol)
   Genes: SEEE1616_RS28365 or WP_000090727.1

22. O-Acetyl-L-homoserine succinate-lyase (adding cysteine) (METB1), EC 2.5.1.48
   O-Acetyl-L-homoserine + L-cysteine => Acetate + L-cystathionine + proton  (cytosol)
   Genes: 984223.3.3314.peg

23. 5 methyltetrahydropteroyltriglutamate homocysteine S methyltransferase (MTHPTGHM), EC 2.1.1.14
   5 Methyltetrahydropteroyltri L glutamate + L-homocysteine => L-methionine + Tetrahydropteroyltri L glutamate  (cytosol)
   Genes: 984223.3.215_18.peg

24. S-adenosylhomocysteine nucleosidase reversible (AHCYSNS_r), EC 3.2.2.9
   S-Adenosyl-L-homocysteine + Water <=> Adenine + S-Ribosyl-L-homocysteine  (cytosol)
   Genes: SEEE1616_RS35175 and SEEE1616_RS35175

25. S-ribosylhomocysteine cleavage enzyme (RHCCE), EC 4.4.1.21
   S-Ribosyl-L-homocysteine => 4,5-dihydroxy-2,3-pentanedione + L-homocysteine  (cytosol)
   Genes: SEEE1616_RS38830 or WP_001130194.1

26. homoserine O-succinyltransferase (HSST), EC 2.3.1.46
   L-homoserine + Succinyl-CoA => Coenzyme A + O-Succinyl-L-homoserine  (cytosol)
   Genes: 984223.3.2254.peg

27. RE3009C
   Phosphoadenosine phosphosulfate + Reduced thioredoxin => 2 proton + adenosine 3,5-bismonophosphate(4-) + Sulfite + Oxidized thioredoxin  (cytosol)
   Genes: (unknown gene and SEEE1616_RS37245) or WP_000534676.1

28. Serine acetyltransferase (EC 2.3.1.30) (SERATi)
   Acetyl-CoA + L-serine => O-Acetyl-L-serine + Coenzyme A  (cytosol)
   Genes: 984223.3.1657_1.peg or 984223.3.2234_1.peg

29. L-Serine Ammonia-Lyase Ec:4.3.1.17 (r0060)
   L-serine => Ammonium + Pyruvate  (cytosol)
   Genes: WP_000622076.1 or ((SEEE1616_RS37100 or SEEE1616_RS37935 or SEEE1616_RS29360 or SEEE1616_RS35785) and (SEEE1616_RS37935 or SEEE1616_RS37100 or SEEE1616_RS35785 or SEEE1616_RS29360))